Fructose and mannose metabolism in Lactobacillus antri DSM 16041
Subsystem of AGORA 1.03 Lactobacillus antri DSM 16041, a genome-scale metabolic model of Lactobacillus antri DSM 16041. It holds 6 reactions and 8 genes.

1. D-Fructose 1-Phosphate D-Glyceraldehyde-3-Phosphate-Lyase (FBA2), EC 4.1.2.13
   D-Fructose 1-phosphate <=> Dihydroxyacetone phosphate + D-Glyceraldehyde  (cytosol)
   Genes: 525309.3.peg.1075

2. Phosphomannomutase (PMANM), EC 5.4.2.8
   D-Mannose 1-phosphate <=> D-Mannose 6-phosphate  (cytosol)
   Genes: 525309.3.peg.1062

3. D-Sorbitol Dehydrogenase (D-Fructose Producing) (SBTD_D2), EC 1.1.1.14, 1.1.1.15
   NAD+ + D-glucitol => D-Fructose + H+ + NADH  (cytosol)
   Genes: 525309.3.peg.1310 or 525309.3.peg.1884

4. Hexokinase (D-Fructose:ATP) (HEX7), EC 2.7.1.1, 2.7.1.4
   ATP + D-Fructose => ADP + D-Fructose 6-phosphate + H+  (cytosol)
   Genes: 525309.3.peg.1339 or 525309.3.peg.1713

5. D-Fructose-6-phosphate D-erythrose-4-phosphate-lyase (F6PE4PL)
   D-Fructose 6-phosphate + phosphate => Acetyl phosphate + D-Erythrose 4-phosphate + H2O  (cytosol)
   Genes: 525309.3.peg.1388

6. xylose isomerase (XYLI2), EC 5.3.1.5
   D-glucose <=> D-Fructose  (cytosol)
   Genes: 525309.3.peg.401